Generated from BioCyc Pathway/Genome Database (bernardnguyen/RetSynth): L-valine degradation I
Organism: an organism or community that the file does not name
7 reactions and 18 genes.

reaction | equation | compartment | EC | gene rule | PMID
3-HYDROXYISOBUTYRYL-COA-HYDROLASE-RXN | (S)-3-hydroxy-isobutanoyl-CoA + H2O → (S)-3-hydroxy-isobutanoate + H+ + CoA | CCO-CYTOSOL | 3.1.2.4 | G-9102 | -
3-HYDROXYISOBUTYRATE-DEHYDROGENASE-RXN | (S)-3-hydroxy-isobutanoate + NAD+ → H+ + NADH + (S)-methylmalonate-semialdehyde | CCO-CYTOSOL | 1.1.1.31 | G-9075 | -
2.6.1.22-RXN | 2-oxoglutarate + (S)-3-amino-2-methylpropanoate ⇌ L-glutamate + (S)-methylmalonate-semialdehyde | CCO-CYTOSOL | 2.6.1.22 | HS02477 | -
RXN-11213 | (S)-methylmalonate-semialdehyde + CoA + NAD+ + H2O → propanoyl-CoA + hydrogencarbonate + NADH + H+ | CCO-CYTOSOL | 1.2.1.27 | (G-9074) or (G-10151) or (BSU39760) | -
Enoyl hydrase | (S)-3-hydroxy-isobutanoyl-CoA ⇌ methylacrylyl-CoA + H2O | CCO-CYTOSOL | 4.2.1.17 | (G-9101) or (G-9099) | -
1.2.1.25-RXN | 3-methyl-2-oxobutanoate + CoA + NAD+ → isobutanoyl-CoA + CO2 + NADH | CCO-CYTOSOL | 1.2.1.25 | (HS11696 and HS11695 and HS11697 and HS01727) or (G-9089 and G-9088 and G-9091 and G-9092) | -
2-Methylpropanoyl-CoA:(acceptor) 2,3-oxidoreductase | H+ + isobutanoyl-CoA + FAD → methylacrylyl-CoA + FADH2 | CCO-CYTOSOL | 1.3.8.- | (G-9098) or (G-9097) | -

Genes: G-9102, G-9098, G-9097, G-9101, G-9099, G-9075, HS11696, HS11695, HS11697, HS01727, G-9089, G-9088, G-9091, G-9092, HS02477, G-9074, G-10151, BSU39760